Sphingolipid metabolism in Porphyromonas gingivalis 381
Subsystem of 1403335.5 (emmamglass/PATHGENN), a genome-scale metabolic model of Porphyromonas gingivalis 381. It holds 3 reactions and 5 genes.
The model file names no subsystems; reactions are grouped by the subsystem or pathway that their identifiers have in BiGG, VMH, KEGG or MetaCyc, so a group may be only a fragment of its pathway.
Identifiers like pgn:PGN_1045 are KEGG genes, often of other species, which seem to stand in for this genome's matching genes.

1. R06099 (rxn15402_c), EC 3.2.1.23
   LacCer + H2O ⇌ alpha-D-Galactose + Glucocerebroside  (cytosol)
   Genes: pgn:PGN_1045 or alus:STSP2_02529 or pgn:PGN_0701

2. Digalactosylceramide galactohydrolase (rxn33707_c), EC 3.2.1.22
   Digalactosylceramide + H2O ⇌ Cerebroside + beta D-Galactose  (cytosol)
   Genes: pgn:PGN_2032

3. Acylneuraminyl hydrolase (rxn15443_c), EC 3.2.1.18
   5-acetamido-3,5-dideoxy-D-glycero-beta-D-galacto-non-2-ulopyranosonate + Cerebroside ⇌ GM4 + H2O  (cytosol)
   Genes: pgn:PGN_1608

Genes: pgn:PGN_1045, alus:STSP2_02529, pgn:PGN_0701, pgn:PGN_2032, pgn:PGN_1608